One subsystem of AGORA2 Staphylococcus aureus M0769, a genome-scale metabolic model of Staphylococcus aureus M0769, version 2.01: 6 reactions and 4 genes.

reaction | equation | compartment | EC | gene rule | PMID
(5-Glutamyl)-peptide:amino-acid 5-glutamyltransferase | L-3-Cyanoalanine + L-glutamate + proton <=> gamma-Glutamyl-beta-cyanoalanine + Water | cytosol | 2.3.2.2 | U3C_RS04830 | -
(5-Glutamyl)-peptide:amino-acid 5-glutamyltransferase | L-3-Cyanoalanine + L-glutamate + 2 proton => gamma-Glutamyl-3-aminopropiononitrile + Carbon dioxide + Water | cytosol | 2.3.2.2 | U3C_RS04830 | -
Alanyl Aminopeptidase (Cys-Gly) | L-cysteinylglycine + Water => L-cysteine + Glycine | cytosol | 3.4.11.1, 3.4.11.2, 3.4.11.23, 3.4.13.-, 3.4.13.18 | U3C_RS13315 or U3C_RS08245 or U3C_RS11135 | -
Gamma-Glutamylcysteine Synthetase | ATP + L-cysteine + L-glutamate => ADP + gamma-L-Glutamyl-L-cysteine + proton + hydrogenphosphate | cytosol | 6.3.2.2 | - | -
Glutathione Synthetase | ATP + gamma-L-Glutamyl-L-cysteine + Glycine => ADP + Reduced glutathione + proton + hydrogenphosphate | cytosol | 6.3.2.3 | - | -
Gamma-glutamyltransferase | L-cysteinylglycine + L-glutamate => Reduced glutathione + Water | cytosol | 2.3.2.2 | U3C_RS04830 | -

Subsystem: Glutathione metabolism